One subsystem of Vibrio_parahaemolyticus_RIMD_2210633_SEED_model (yw595/SEED), a genome-scale metabolic model of Vibrio parahaemolyticus RIMD 2210633: 6 reactions and 8 genes.

- ATP + Sulfate + H+ <=> PPi + APS in the cytosol. ATP:sulfate adenylyltransferase (EC 2.7.7.4), encoded by peg.292 and peg.293.
- ATP + APS <=> ADP + 3-phosphoadenylylsulfate in the cytosol. ATP:adenylylsulfate 3'-phosphotransferase (EC 2.7.1.25), encoded by peg.296.
- 3-phosphoadenylylsulfate + trdrd => Adenosine 3-5-bisphosphate + Sulfite + trdox in the cytosol. adenosine 3',5'-bisphosphate,sulfite:oxidized-thioredoxin oxidoreductase (EC 1.8.4.8), encoded by peg.2720.
- H2O + Adenosine 3-5-bisphosphate => Phosphate + AMP + H+ in the cytosol. Adenosine 3',5'-bisphosphate 3'(2')-phosphohydrolase (EC 3.1.3.7), encoded by peg.144.
- 3 NADPH + 4 H+ + Sulfite => 3 H2O + 3 NADP + H2S in the cytosol. hydrogen-sulfide:NADP+ oxidoreductase (EC 1.8.2.2), encoded by peg.2721 and peg.2722.
- NADP + H+ + Reducedferredoxin <=> NADPH + Oxidizedferredoxin in the cytosol. Ferredoxin:NADP+ oxidoreductase (EC 1.18.1.2), encoded by peg.4666.

Genes: peg.2720, peg.292, peg.293, peg.4666, peg.144, peg.296, peg.2721, peg.2722

Subsystem: Inorganic Sulfur Assimilation